One subsystem of AGORA2 Mycobacterium abscessus M139, a genome-scale metabolic model of Mycobacterium abscessus M139, version 2.01: 149 reactions and 87 genes (part 1 of 2).
Reactions are grouped by the subsystem they have in other AGORA2 strains.

reaction | equation | compartment | EC | gene rule | PMID
2-methylpropionyl-ACPmalonyl-[acyl-carrier-protein] C-acyltransferase (decarboxylating) | 2-methylpropionyl-ACP,isobutyryl-ACP + proton + Malonyl-[acyl-carrier protein] => 4-methyl-3-oxo-pentanoyl-ACP + acyl carrier protein + Carbon dioxide | cytoplasm | 2.3.1.41 | (Y1C_RS0109650 or Y1C_RS0117150 or Y1C_RS0108860 or Y1C_RS0108870) and (Y1C_RS0122920 or Y1C_RS0108170) | -
4-methyl-3-oxo-pentanoyl-ACPNADP+ oxidoreductase | 4-methyl-3-oxo-pentanoyl-ACP + proton + Nicotinamide adenine dinucleotide phosphate - reduced <=> 4-methyl-3-hydroxy-pentanoyl-ACP + Nicotinamide adenine dinucleotide phosphate | cytoplasm | 1.1.1.100 | Y1C_RS0123625 or Y1C_RS0117520 or Y1C_RS0124000 or Y1C_RS0119120 or Y1C_RS0116325 or Y1C_RS0104980 or Y1C_RS0122505 or Y1C_RS0112305 or Y1C_RS0103115 or Y1C_RS0119925 or Y1C_RS0108850 or Y1C_RS0101070 | -
3-methylbutanoyl-ACPmalonyl-[acyl-carrier-protein] C-acyltransferase (decarboxylating) | 3-methylbutanoyl-ACP,isovaleryl-ACP + proton + Malonyl-[acyl-carrier protein] => 5-methyl-3-oxo-hexanoyl-ACP + acyl carrier protein + Carbon dioxide | cytoplasm | 2.3.1.41 | (Y1C_RS0122920 or Y1C_RS0108170) and (Y1C_RS0117150 or Y1C_RS0109650 or Y1C_RS0108860 or Y1C_RS0108870) | -
5-methyl-3-oxo-hexanoyl-ACPNADP+ oxidoreductase | 5-methyl-3-oxo-hexanoyl-ACP + proton + Nicotinamide adenine dinucleotide phosphate - reduced <=> 5-methyl-3-hydroxy-hexanoyl-ACP + Nicotinamide adenine dinucleotide phosphate | cytoplasm | 1.1.1.100 | Y1C_RS0103115 or Y1C_RS0119925 or Y1C_RS0108850 or Y1C_RS0101070 or Y1C_RS0117520 or Y1C_RS0124000 or Y1C_RS0119120 or Y1C_RS0123625 or Y1C_RS0116325 or Y1C_RS0104980 or Y1C_RS0112305 or Y1C_RS0122505 | -
5-methyl-3-hydroxy-hexanoyl-ACP hydro-lyase | 5-methyl-3-hydroxy-hexanoyl-ACP => 5-methyl-trans-hex-2-enoyl-ACP + Water | cytoplasm | 4.2.1.59 | - | -
5mthex2eACP[c][e]:nad[c]P+ oxidoreductase (A-specific) | 5-methyl-trans-hex-2-enoyl-ACP + proton + Nicotinamide adenine dinucleotide phosphate - reduced => 5-methyl-hexanoyl-ACP + Nicotinamide adenine dinucleotide phosphate | cytoplasm | 1.3.1.10 | Y1C_RS0112770 | -
5-methyl-hexanoyl-ACPmalonyl-[acyl-carrier-protein] C-acyltransferase (decarboxylating) | 5-methyl-hexanoyl-ACP + proton + Malonyl-[acyl-carrier protein] => 7-methyl-3-oxo-octanoyl-ACP + acyl carrier protein + Carbon dioxide | cytoplasm | 2.3.1.41 | (Y1C_RS0122920 or Y1C_RS0108170) and (Y1C_RS0108860 or Y1C_RS0108870 or Y1C_RS0109650 or Y1C_RS0117150) | -
7-methyl-3-oxo-octanoyl-ACPNADP+ oxidoreductase | 7-methyl-3-oxo-octanoyl-ACP + proton + Nicotinamide adenine dinucleotide phosphate - reduced <=> 7-methyl-3-hydroxy-octanoyl-ACP + Nicotinamide adenine dinucleotide phosphate | cytoplasm | 1.1.1.100 | Y1C_RS0119925 or Y1C_RS0108850 or Y1C_RS0101070 or Y1C_RS0103115 or Y1C_RS0112305 or Y1C_RS0122505 or Y1C_RS0104980 or Y1C_RS0116325 or Y1C_RS0124000 or Y1C_RS0117520 or Y1C_RS0119120 or Y1C_RS0123625 | -
7-methyl-3-hydroxy-octanoyl-ACP hydro-lyase | 7-methyl-3-hydroxy-octanoyl-ACP => 7-methyl-trans-oct-2-enoyl-ACP + Water | cytoplasm | 4.2.1.59 | - | -
7mtoct2eACP[c][e]:nad[c]P+ oxidoreductase (A-specific) | 7-methyl-trans-oct-2-enoyl-ACP + proton + Nicotinamide adenine dinucleotide phosphate - reduced => 7-methyl-octanoyl-ACP + Nicotinamide adenine dinucleotide phosphate | cytoplasm | 1.3.1.10 | Y1C_RS0112770 | -
7-methyl-octanoyl-ACPmalonyl-[acyl-carrier-protein] C-acyltransferase (decarboxylating) | 7-methyl-octanoyl-ACP + proton + Malonyl-[acyl-carrier protein] => 9-methyl-3-oxo-decanoyl-ACP + acyl carrier protein + Carbon dioxide | cytoplasm | 2.3.1.41 | (Y1C_RS0108870 or Y1C_RS0108860 or Y1C_RS0109650 or Y1C_RS0117150) and (Y1C_RS0122920 or Y1C_RS0108170) | -
9-methyl-3-oxo-decanoyl-ACPNADP+ oxidoreductase | 9-methyl-3-oxo-decanoyl-ACP + proton + Nicotinamide adenine dinucleotide phosphate - reduced <=> 9-methyl-3-hydroxy-decanoyl-ACP + Nicotinamide adenine dinucleotide phosphate | cytoplasm | 1.1.1.100 | Y1C_RS0119925 or Y1C_RS0108850 or Y1C_RS0101070 or Y1C_RS0103115 or Y1C_RS0104980 or Y1C_RS0122505 or Y1C_RS0112305 or Y1C_RS0123625 or Y1C_RS0124000 or Y1C_RS0119120 or Y1C_RS0117520 or Y1C_RS0116325 | -
9-methyl-3-hydroxy-decanoyl-ACP hydro-lyase | 9-methyl-3-hydroxy-decanoyl-ACP => 9-methyl-trans-dec-2-enoyl-ACP + Water | cytoplasm | 4.2.1.59 | - | -
9mtdec2eACP[c][e]:nad[c]P+ oxidoreductase (A-specific | 9-methyl-trans-dec-2-enoyl-ACP + proton + Nicotinamide adenine dinucleotide phosphate - reduced => 9-methyl-decanoyl-ACP + Nicotinamide adenine dinucleotide phosphate | cytoplasm | 1.3.1.10 | Y1C_RS0112770 | -
9-methyl-decanoyl-ACPmalonyl-[acyl-carrier-protein] C-acyltransferase (decarboxylating) | 9-methyl-decanoyl-ACP + proton + Malonyl-[acyl-carrier protein] => 11-methyl-3-oxo-dodecanoyl-ACP + acyl carrier protein + Carbon dioxide | cytoplasm | 2.3.1.41 | (Y1C_RS0117150 or Y1C_RS0109650 or Y1C_RS0108860 or Y1C_RS0108870) and (Y1C_RS0122920 or Y1C_RS0108170) | -
11-methyl-3-oxo-dodecanoyl-ACPNADP+ oxidoreductase | 11-methyl-3-oxo-dodecanoyl-ACP + proton + Nicotinamide adenine dinucleotide phosphate - reduced <=> 11-methyl-3-hydroxy-dodecanoyl-ACP + Nicotinamide adenine dinucleotide phosphate | cytoplasm | 1.1.1.100 | Y1C_RS0122505 or Y1C_RS0112305 or Y1C_RS0104980 or Y1C_RS0116325 or Y1C_RS0123625 or Y1C_RS0119120 or Y1C_RS0124000 or Y1C_RS0117520 or Y1C_RS0119925 or Y1C_RS0101070 or Y1C_RS0108850 or Y1C_RS0103115 | -
11-methyl-3-hydroxy-dodecanoyl-ACP hydro-lyase | 11-methyl-3-hydroxy-dodecanoyl-ACP => 11-methyl-trans-dodec-2-enoyl-ACP + Water | cytoplasm | 4.2.1.59 | - | -
11mtddec2eACP[c][e]:nad[c]P+ oxidoreductase (A-specific) | 11-methyl-trans-dodec-2-enoyl-ACP + proton + Nicotinamide adenine dinucleotide phosphate - reduced => 11-methyl-dodecanoyl-ACP + Nicotinamide adenine dinucleotide phosphate | cytoplasm | 1.3.1.10 | Y1C_RS0112770 | -
11-methyl-dodecanoyl-ACPmalonyl-[acyl-carrier-protein] C-acyltransferase (decarboxylating) | 11-methyl-dodecanoyl-ACP + proton + Malonyl-[acyl-carrier protein] => 13-methyl-3-oxo-tetra-decanoyl-ACP + acyl carrier protein + Carbon dioxide | cytoplasm | 2.3.1.41 | (Y1C_RS0108870 or Y1C_RS0108860 or Y1C_RS0109650 or Y1C_RS0117150) and (Y1C_RS0108170 or Y1C_RS0122920) | -
13-methyl-3-oxo-tetra-decanoyl-ACPNADP+ oxidoreductase | 13-methyl-3-oxo-tetra-decanoyl-ACP + proton + Nicotinamide adenine dinucleotide phosphate - reduced <=> 13-methyl-3-hydroxy-tetra-decanoyl-ACP + Nicotinamide adenine dinucleotide phosphate | cytoplasm | 1.1.1.100 | Y1C_RS0101070 or Y1C_RS0119925 or Y1C_RS0108850 or Y1C_RS0103115 or Y1C_RS0104980 or Y1C_RS0112305 or Y1C_RS0122505 or Y1C_RS0124000 or Y1C_RS0117520 or Y1C_RS0119120 or Y1C_RS0123625 or Y1C_RS0116325 | -
13-methyl-3-hydroxy-tetra-decanoyl-ACP hydro-lyase | 13-methyl-3-hydroxy-tetra-decanoyl-ACP => 13-methyl-trans-tetra-dec-2-enoyl-ACP + Water | cytoplasm | 4.2.1.59 | - | -
13mtmrs2eACP[c][e]:nad[c]P+ oxidoreductase (A-specific) | 13-methyl-trans-tetra-dec-2-enoyl-ACP + proton + Nicotinamide adenine dinucleotide phosphate - reduced => 13-methyl-tetra-decanoyl-ACP + Nicotinamide adenine dinucleotide phosphate | cytoplasm | 1.3.1.10 | Y1C_RS0112770 | -
13-methyl-tetra-decanoyl-ACPmalonyl-[acyl-carrier-protein] C-acyltransferase (decarboxylating) | 13-methyl-tetra-decanoyl-ACP + proton + Malonyl-[acyl-carrier protein] => 15-methyl-3-oxo-hexa-decanoyl-ACP + acyl carrier protein + Carbon dioxide | cytoplasm | 2.3.1.41 | (Y1C_RS0108170 or Y1C_RS0122920) and (Y1C_RS0108870 or Y1C_RS0108860 or Y1C_RS0117150 or Y1C_RS0109650) | -
15-methyl-3-oxo-hexa-decanoyl-ACPNADP+ oxidoreductase | 15-methyl-3-oxo-hexa-decanoyl-ACP + proton + Nicotinamide adenine dinucleotide phosphate - reduced <=> 15-methyl-3-hydroxy-hexa-decanoyl-ACP + Nicotinamide adenine dinucleotide phosphate | cytoplasm | 1.1.1.100 | Y1C_RS0104980 or Y1C_RS0112305 or Y1C_RS0122505 or Y1C_RS0119120 or Y1C_RS0124000 or Y1C_RS0117520 or Y1C_RS0123625 or Y1C_RS0116325 or Y1C_RS0108850 or Y1C_RS0119925 or Y1C_RS0101070 or Y1C_RS0103115 | -
15-methyl-3-hydroxy-hexa-decanoyl-ACP hydro-lyase | 15-methyl-3-hydroxy-hexa-decanoyl-ACP => 15-methyl-trans-hexa-dec-2-enoyl-ACP + Water | cytoplasm | 4.2.1.59 | - | -
15mtpalm2eACP[c][e]:nad[c]P+ oxidoreductase (A-specific) | 15-methyl-trans-hexa-dec-2-enoyl-ACP + proton + Nicotinamide adenine dinucleotide phosphate - reduced => 15-methyl-hexa-decanoyl-ACP + Nicotinamide adenine dinucleotide phosphate | cytoplasm | 1.3.1.10 | Y1C_RS0112770 | -
15-methyl-trans-hexa-dec-2-enoyl-ACPNAD+ oxidoreductase (A-specific) | 15-methyl-trans-hexa-dec-2-enoyl-ACP + proton + Nicotinamide adenine dinucleotide - reduced => 15-methyl-hexa-decanoyl-ACP + Nicotinamide adenine dinucleotide | cytoplasm | 1.3.1.9 | Y1C_RS0104985 | -
13-methyl-trans-tetra-dec-2-enoyl-ACPNAD+ oxidoreductase (A-specific) | 13-methyl-trans-tetra-dec-2-enoyl-ACP + proton + Nicotinamide adenine dinucleotide - reduced => 13-methyl-tetra-decanoyl-ACP + Nicotinamide adenine dinucleotide | cytoplasm | 1.3.1.9 | Y1C_RS0104985 | -
11-methyl-trans-dodec-2-enoyl-ACPNAD+ oxidoreductase (A-specific) | 11-methyl-trans-dodec-2-enoyl-ACP + proton + Nicotinamide adenine dinucleotide - reduced => 11-methyl-dodecanoyl-ACP + Nicotinamide adenine dinucleotide | cytoplasm | 1.3.1.9 | Y1C_RS0104985 | -
9-methyl-trans-dec-2-enoyl-ACPNAD+ oxidoreductase (A-specific) | 9-methyl-trans-dec-2-enoyl-ACP + proton + Nicotinamide adenine dinucleotide - reduced => 9-methyl-decanoyl-ACP + Nicotinamide adenine dinucleotide | cytoplasm | 1.3.1.9 | Y1C_RS0104985 | -
7-methyl-trans-oct-2-enoyl-ACPNAD+ oxidoreductase (A-specific) | 7-methyl-trans-oct-2-enoyl-ACP + proton + Nicotinamide adenine dinucleotide - reduced => 7-methyl-octanoyl-ACP + Nicotinamide adenine dinucleotide | cytoplasm | 1.3.1.9 | Y1C_RS0104985 | -
5-methyl-trans-hex-2-enoyl-ACPNAD+ oxidoreductase (A-specific) | 5-methyl-trans-hex-2-enoyl-ACP + proton + Nicotinamide adenine dinucleotide - reduced => 5-methyl-hexanoyl-ACP + Nicotinamide adenine dinucleotide | cytoplasm | 1.3.1.9 | Y1C_RS0104985 | -
4-methyl-3-oxo-hexanoyl-ACPmalonyl-[acyl-carrier-protein] C-acyltransferase (decarboxylating) | 2-methylbutanoyl-ACP,2-methylbutyryl-ACP + proton + Malonyl-[acyl-carrier protein] => 4-methyl-3-oxo-hexanoyl-ACP + acyl carrier protein + Carbon dioxide | cytoplasm | 2.3.1.41 | (Y1C_RS0122920 or Y1C_RS0108170) and (Y1C_RS0108870 or Y1C_RS0108860 or Y1C_RS0117150 or Y1C_RS0109650) | -
4-methyl-3-oxo-hexanoyl-ACPNADP+ oxidoreductase | 4-methyl-3-oxo-hexanoyl-ACP + proton + Nicotinamide adenine dinucleotide phosphate - reduced <=> 4-methyl-3-hydroxy-hexanoyl-ACP + Nicotinamide adenine dinucleotide phosphate | cytoplasm | 1.1.1.100 | Y1C_RS0116325 or Y1C_RS0124000 or Y1C_RS0119120 or Y1C_RS0117520 or Y1C_RS0123625 or Y1C_RS0112305 or Y1C_RS0122505 or Y1C_RS0104980 or Y1C_RS0103115 or Y1C_RS0108850 or Y1C_RS0119925 or Y1C_RS0101070 | -
4-methyl-3-hydroxy-hexanoyl-ACP hydro-lyase | 4-methyl-3-hydroxy-hexanoyl-ACP => 4-methyl-trans-hex-2-enoyl-ACP + Water | cytoplasm | 4.2.1.59 | - | -
4mthex2eACP[c][e]:nad[c]P+ oxidoreductase (A-specific) | 4-methyl-trans-hex-2-enoyl-ACP + proton + Nicotinamide adenine dinucleotide phosphate - reduced => 4-methyl-hexanoyl-ACP + Nicotinamide adenine dinucleotide phosphate | cytoplasm | 1.3.1.10 | Y1C_RS0112770 | -
4-methyl-hexanoyl-ACPmalonyl-[acyl-carrier-protein] C-acyltransferase (decarboxylating) | 4-methyl-hexanoyl-ACP + proton + Malonyl-[acyl-carrier protein] => 6-methyl-3-oxo-octanoyl-ACP + acyl carrier protein + Carbon dioxide | cytoplasm | 2.3.1.41 | (Y1C_RS0117150 or Y1C_RS0109650 or Y1C_RS0108870 or Y1C_RS0108860) and (Y1C_RS0122920 or Y1C_RS0108170) | -
6-methyl-3-oxo-octanoyl-ACPNADP+ oxidoreductase | 6-methyl-3-oxo-octanoyl-ACP + proton + Nicotinamide adenine dinucleotide phosphate - reduced <=> 6-methyl-3-hydroxy-octanoyl-ACP + Nicotinamide adenine dinucleotide phosphate | cytoplasm | 1.1.1.100 | Y1C_RS0119925 or Y1C_RS0108850 or Y1C_RS0101070 or Y1C_RS0103115 or Y1C_RS0122505 or Y1C_RS0112305 or Y1C_RS0104980 or Y1C_RS0116325 or Y1C_RS0123625 or Y1C_RS0119120 or Y1C_RS0124000 or Y1C_RS0117520 | -
6-methyl-3-hydroxy-octanoyl-ACP hydro-lyase | 6-methyl-3-hydroxy-octanoyl-ACP => 6-methyl-trans-oct-2-enoyl-ACP + Water | cytoplasm | 4.2.1.59 | - | -
6mtoct2eACP[c][e]:nad[c]P+ oxidoreductase (A-specific) | 6-methyl-trans-oct-2-enoyl-ACP + proton + Nicotinamide adenine dinucleotide phosphate - reduced => 6-methyl-octanoyl-ACP + Nicotinamide adenine dinucleotide phosphate | cytoplasm | 1.3.1.10 | Y1C_RS0112770 | -
6-methyl-octanoyl-ACPmalonyl-[acyl-carrier-protein] C-acyltransferase (decarboxylating) | 6-methyl-octanoyl-ACP + proton + Malonyl-[acyl-carrier protein] => 8-methyl-3-oxo-decanoyl-ACP + acyl carrier protein + Carbon dioxide | cytoplasm | 2.3.1.41 | (Y1C_RS0109650 or Y1C_RS0117150 or Y1C_RS0108860 or Y1C_RS0108870) and (Y1C_RS0108170 or Y1C_RS0122920) | -
8-methyl-3-oxo-decanoyl-ACPNADP+ oxidoreductase | 8-methyl-3-oxo-decanoyl-ACP + proton + Nicotinamide adenine dinucleotide phosphate - reduced <=> 8-methyl-3-hydroxy-decanoyl-ACP + Nicotinamide adenine dinucleotide phosphate | cytoplasm | 1.1.1.100 | Y1C_RS0112305 or Y1C_RS0122505 or Y1C_RS0104980 or Y1C_RS0116325 or Y1C_RS0124000 or Y1C_RS0117520 or Y1C_RS0119120 or Y1C_RS0123625 or Y1C_RS0119925 or Y1C_RS0108850 or Y1C_RS0101070 or Y1C_RS0103115 | -
8-methyl-3-hydroxy-decanoyl-ACP hydro-lyase | 8-methyl-3-hydroxy-decanoyl-ACP => 8-methyl-trans-dec-2-enoyl-ACP + Water | cytoplasm | 4.2.1.59 | - | -
8mtdec2eACP[c][e]:nad[c]P+ oxidoreductase (A-specific) | 8-methyl-trans-dec-2-enoyl-ACP + proton + Nicotinamide adenine dinucleotide phosphate - reduced => 8-methyl-decanoyl-ACP + Nicotinamide adenine dinucleotide phosphate | cytoplasm | 1.3.1.10 | Y1C_RS0112770 | -
8-methyl-decanoyl-ACPmalonyl-[acyl-carrier-protein] C-acyltransferase (decarboxylating) | 8-methyl-decanoyl-ACP + proton + Malonyl-[acyl-carrier protein] => 10-methyl-3-oxo-dodecanoyl-ACP + acyl carrier protein + Carbon dioxide | cytoplasm | 2.3.1.41 | (Y1C_RS0108860 or Y1C_RS0108870 or Y1C_RS0117150 or Y1C_RS0109650) and (Y1C_RS0122920 or Y1C_RS0108170) | -
10-methyl-3-oxo-dodecanoyl-ACPNADP+ oxidoreductase | 10-methyl-3-oxo-dodecanoyl-ACP + proton + Nicotinamide adenine dinucleotide phosphate - reduced <=> 10-methyl-3-hydroxy-dodecanoyl-ACP + Nicotinamide adenine dinucleotide phosphate | cytoplasm | 1.1.1.100 | Y1C_RS0112305 or Y1C_RS0122505 or Y1C_RS0104980 or Y1C_RS0116325 or Y1C_RS0124000 or Y1C_RS0117520 or Y1C_RS0119120 or Y1C_RS0123625 or Y1C_RS0119925 or Y1C_RS0108850 or Y1C_RS0101070 or Y1C_RS0103115 | -
10-methyl-3-hydroxy-dodecanoyl-ACP hydro-lyase | 10-methyl-3-hydroxy-dodecanoyl-ACP => 10-methyl-trans-dodec-2-enoyl-ACP + Water | cytoplasm | 4.2.1.59 | - | -
10mtddec2eACP[c][e]:nad[c]P+ oxidoreductase (A-specific) | 10-methyl-trans-dodec-2-enoyl-ACP + proton + Nicotinamide adenine dinucleotide phosphate - reduced => 10-methyl-dodecanoyl-ACP + Nicotinamide adenine dinucleotide phosphate | cytoplasm | 1.3.1.10 | Y1C_RS0112770 | -
10-methyl-dodecanoyl-ACPmalonyl-[acyl-carrier-protein] C-acyltransferase (decarboxylating) | 10-methyl-dodecanoyl-ACP + proton + Malonyl-[acyl-carrier protein] => 12-methyl-3-oxo-tetra-decanoyl-ACP + acyl carrier protein + Carbon dioxide | cytoplasm | 2.3.1.41 | (Y1C_RS0122920 or Y1C_RS0108170) and (Y1C_RS0108870 or Y1C_RS0108860 or Y1C_RS0109650 or Y1C_RS0117150) | -
12-methyl-3-oxo-tetra-decanoyl-ACPNADP+ oxidoreductase | 12-methyl-3-oxo-tetra-decanoyl-ACP + proton + Nicotinamide adenine dinucleotide phosphate - reduced <=> 12-methyl-3-hydroxy-tetra-decanoyl-ACP + Nicotinamide adenine dinucleotide phosphate | cytoplasm | 1.1.1.100 | Y1C_RS0103115 or Y1C_RS0119925 or Y1C_RS0108850 or Y1C_RS0101070 or Y1C_RS0116325 or Y1C_RS0123625 or Y1C_RS0124000 or Y1C_RS0117520 or Y1C_RS0119120 or Y1C_RS0122505 or Y1C_RS0112305 or Y1C_RS0104980 | -
12-methyl-3-hydroxy-tetra-decanoyl-ACP hydro-lyase | 12-methyl-3-hydroxy-tetra-decanoyl-ACP => 12-methyl-trans-tetra-dec-2-enoyl-ACP + Water | cytoplasm | 4.2.1.59 | - | -
12mtmrs2eACP[c][e]:nad[c]P+ oxidoreductase (A-specific) | 12-methyl-trans-tetra-dec-2-enoyl-ACP + proton + Nicotinamide adenine dinucleotide phosphate - reduced => 12-methyl-tetra-decanoyl-ACP + Nicotinamide adenine dinucleotide phosphate | cytoplasm | 1.3.1.10 | Y1C_RS0112770 | -
12-methyl-tetra-decanoyl-ACPmalonyl-[acyl-carrier-protein] C-acyltransferase (decarboxylating) | 12-methyl-tetra-decanoyl-ACP + proton + Malonyl-[acyl-carrier protein] => 14-methyl-3-oxo-hexa-decanoyl-ACP + acyl carrier protein + Carbon dioxide | cytoplasm | 2.3.1.41 | (Y1C_RS0109650 or Y1C_RS0117150 or Y1C_RS0108870 or Y1C_RS0108860) and (Y1C_RS0108170 or Y1C_RS0122920) | -
14-methyl-3-oxo-hexa-decanoyl-ACPNADP+ oxidoreductase | 14-methyl-3-oxo-hexa-decanoyl-ACP + proton + Nicotinamide adenine dinucleotide phosphate - reduced <=> 14-methyl-3-hydroxy-hexa-decanoyl-ACP + Nicotinamide adenine dinucleotide phosphate | cytoplasm | 1.1.1.100 | Y1C_RS0104980 or Y1C_RS0122505 or Y1C_RS0112305 or Y1C_RS0123625 or Y1C_RS0124000 or Y1C_RS0119120 or Y1C_RS0117520 or Y1C_RS0116325 or Y1C_RS0108850 or Y1C_RS0119925 or Y1C_RS0101070 or Y1C_RS0103115 | -
14-methyl-3-hydroxy-hexa-decanoyl-ACP hydro-lyase | 14-methyl-3-hydroxy-hexa-decanoyl-ACP => 14-methyl-trans-hexa-dec-2-enoyl-ACP + Water | cytoplasm | 4.2.1.59 | - | -
14mtpalm2eACP[c][e]:nad[c]P+ oxidoreductase (A-specific) | 14-methyl-trans-hexa-dec-2-enoyl-ACP + proton + Nicotinamide adenine dinucleotide phosphate - reduced => 14-methyl-hexa-decanoyl-ACP + Nicotinamide adenine dinucleotide phosphate | cytoplasm | 1.3.1.10 | Y1C_RS0112770 | -
14-methyl-trans-hexa-dec-2-enoyl-ACPNAD+ oxidoreductase (A-specific) | 14-methyl-trans-hexa-dec-2-enoyl-ACP + proton + Nicotinamide adenine dinucleotide - reduced => 14-methyl-hexa-decanoyl-ACP + Nicotinamide adenine dinucleotide | cytoplasm | 1.3.1.9 | Y1C_RS0104985 | -
12-methyl-trans-tetra-dec-2-enoyl-ACPNAD+ oxidoreductase (A-specific) | 12-methyl-trans-tetra-dec-2-enoyl-ACP + proton + Nicotinamide adenine dinucleotide - reduced => 12-methyl-tetra-decanoyl-ACP + Nicotinamide adenine dinucleotide | cytoplasm | 1.3.1.9 | Y1C_RS0104985 | -
10-methyl-trans-dodec-2-enoyl-ACPNAD+ oxidoreductase (A-specific) | 10-methyl-trans-dodec-2-enoyl-ACP + proton + Nicotinamide adenine dinucleotide - reduced => 10-methyl-dodecanoyl-ACP + Nicotinamide adenine dinucleotide | cytoplasm | 1.3.1.9 | Y1C_RS0104985 | -
8-methyl-trans-dec-2-enoyl-ACPNAD+ oxidoreductase (A-specific) | 8-methyl-trans-dec-2-enoyl-ACP + proton + Nicotinamide adenine dinucleotide - reduced => 8-methyl-decanoyl-ACP + Nicotinamide adenine dinucleotide | cytoplasm | 1.3.1.9 | Y1C_RS0104985 | -
6-methyl-trans-oct-2-enoyl-ACPNAD+ oxidoreductase (A-specific) | 6-methyl-trans-oct-2-enoyl-ACP + proton + Nicotinamide adenine dinucleotide - reduced => 6-methyl-octanoyl-ACP + Nicotinamide adenine dinucleotide | cytoplasm | 1.3.1.9 | Y1C_RS0104985 | -
4-methyl-trans-hex-2-enoyl-ACPNAD+ oxidoreductase (A-specific) | 4-methyl-trans-hex-2-enoyl-ACP + proton + Nicotinamide adenine dinucleotide - reduced => 4-methyl-hexanoyl-ACP + Nicotinamide adenine dinucleotide | cytoplasm | 1.3.1.9 | Y1C_RS0104985 | -
enoyl-[acyl-carrier-protein] reductase (NADH) (n-C10:0) | proton + Nicotinamide adenine dinucleotide - reduced + trans-Dec-2-enoyl-[acyl-carrier protein] => Decanoyl-ACP (n-C10:0ACP) + Nicotinamide adenine dinucleotide | cytoplasm | 1.3.1.9 | Y1C_RS0104985 | -
3-oxoacyl-[acyl-carrier-protein] synthase (n-C12:0) | Decanoyl-ACP (n-C10:0ACP) + proton + Malonyl-[acyl-carrier protein] => 3-Oxododecanoyl-[acyl-carrier protein] + acyl carrier protein + Carbon dioxide | cytoplasm | 2.3.1.41 | (Y1C_RS0117150 or Y1C_RS0109650 or Y1C_RS0108870 or Y1C_RS0108860) and (Y1C_RS0108170 or Y1C_RS0122920) | -
3-oxoacyl-[acyl-carrier-protein] reductase (n-C12:0) | 3-Oxododecanoyl-[acyl-carrier protein] + proton + Nicotinamide adenine dinucleotide phosphate - reduced <=> (R)-3-Hydroxydodecanoyl-[acyl-carrier protein] + Nicotinamide adenine dinucleotide phosphate | cytoplasm | 1.1.1.100 | Y1C_RS0104980 or Y1C_RS0122505 or Y1C_RS0112305 or Y1C_RS0123625 or Y1C_RS0119120 or Y1C_RS0124000 or Y1C_RS0117520 or Y1C_RS0116325 or Y1C_RS0119925 or Y1C_RS0101070 or Y1C_RS0108850 or Y1C_RS0103115 | -
enoyl-[acyl-carrier-protein] reductase (NADPH) (n-C10:0) | proton + Nicotinamide adenine dinucleotide phosphate - reduced + trans-Dec-2-enoyl-[acyl-carrier protein] => Decanoyl-ACP (n-C10:0ACP) + Nicotinamide adenine dinucleotide phosphate | cytoplasm | 1.3.1.10 | Y1C_RS0112770 | -
10mtundec2eACP[c][e]:nad[c]P+ oxidoreductase (A-specific) | 10-methyl-trans-undec-2-enoyl-ACP + proton + Nicotinamide adenine dinucleotide phosphate - reduced => 10-methyl-undecanoyl-ACP + Nicotinamide adenine dinucleotide phosphate | cytoplasm | 1.3.1.10 | Y1C_RS0112770 | -
10-methyl-undecanoyl-ACPmalonyl-[acyl-carrier-protein] C-acyltransferase (decarboxylating) | 10-methyl-undecanoyl-ACP + proton + Malonyl-[acyl-carrier protein] => 12-methyl-3-oxo-tridecanoyl-ACP + acyl carrier protein + Carbon dioxide | cytoplasm | 2.3.1.41 | (Y1C_RS0117150 or Y1C_RS0109650 or Y1C_RS0108860 or Y1C_RS0108870) and (Y1C_RS0108170 or Y1C_RS0122920) | -
12-methyl-3-oxo-tridecanoyl-ACPNADP+ oxidoreductase | 12-methyl-3-oxo-tridecanoyl-ACP + proton + Nicotinamide adenine dinucleotide phosphate - reduced <=> 12-methyl-3-hydroxy-tridecanoyl-ACP + Nicotinamide adenine dinucleotide phosphate | cytoplasm | 1.1.1.100 | Y1C_RS0104980 or Y1C_RS0112305 or Y1C_RS0122505 or Y1C_RS0124000 or Y1C_RS0119120 or Y1C_RS0117520 or Y1C_RS0123625 or Y1C_RS0116325 or Y1C_RS0101070 or Y1C_RS0119925 or Y1C_RS0108850 or Y1C_RS0103115 | -
10-methyl-trans-undec-2-enoyl-ACPNAD+ oxidoreductase (A-specific) | 10-methyl-trans-undec-2-enoyl-ACP + proton + Nicotinamide adenine dinucleotide - reduced => 10-methyl-undecanoyl-ACP + Nicotinamide adenine dinucleotide | cytoplasm | 1.3.1.9 | Y1C_RS0104985 | -
enoyl-[acyl-carrier-protein] reductase (NADH) (n-C12:0) | proton + Nicotinamide adenine dinucleotide - reduced + trans-Dodec-2-enoyl-[acyl-carrier protein] => Dodecanoyl-ACP (n-C12:0ACP) + Nicotinamide adenine dinucleotide | cytoplasm | 1.3.1.9 | Y1C_RS0104985 | -
3-oxoacyl-[acyl-carrier-protein] synthase (n-C14:0) | Dodecanoyl-ACP (n-C12:0ACP) + proton + Malonyl-[acyl-carrier protein] => 3-Oxotetradecanoyl-[acyl-carrier protein] + acyl carrier protein + Carbon dioxide | cytoplasm | 2.3.1.41 | (Y1C_RS0108170 or Y1C_RS0122920) and (Y1C_RS0108870 or Y1C_RS0108860 or Y1C_RS0109650 or Y1C_RS0117150) | -
3-oxoacyl-[acyl-carrier-protein] reductase (n-C14:0) | 3-Oxotetradecanoyl-[acyl-carrier protein] + proton + Nicotinamide adenine dinucleotide phosphate - reduced <=> (R)-3-Hydroxytetradecanoyl-[acyl-carrier protein] + Nicotinamide adenine dinucleotide phosphate | cytoplasm | 1.1.1.100 | Y1C_RS0119925 or Y1C_RS0101070 or Y1C_RS0108850 or Y1C_RS0103115 or Y1C_RS0104980 or Y1C_RS0112305 or Y1C_RS0122505 or Y1C_RS0117520 or Y1C_RS0124000 or Y1C_RS0119120 or Y1C_RS0123625 or Y1C_RS0116325 | -
enoyl-[acyl-carrier-protein] reductase (NADPH) (n-C12:0) | proton + Nicotinamide adenine dinucleotide phosphate - reduced + trans-Dodec-2-enoyl-[acyl-carrier protein] => Dodecanoyl-ACP (n-C12:0ACP) + Nicotinamide adenine dinucleotide phosphate | cytoplasm | 1.3.1.10 | Y1C_RS0112770 | -
12mttritec2eACP[c][e]:nad[c]P+ oxidoreductase (A-specific) | 12-methyl-trans-tridec-2-enoyl-ACP + proton + Nicotinamide adenine dinucleotide phosphate - reduced => 12-methyl-tridecanoyl-ACP + Nicotinamide adenine dinucleotide phosphate | cytoplasm | 1.3.1.10 | Y1C_RS0112770 | -
12-methyl-tridecanoyl-ACPmalonyl-[acyl-carrier-protein] C-acyltransferase (decarboxylating) | 12-methyl-tridecanoyl-ACP + proton + Malonyl-[acyl-carrier protein] => 14-methyl-3-oxo-pentadecanoyl-ACP + acyl carrier protein + Carbon dioxide | cytoplasm | 2.3.1.41 | (Y1C_RS0109650 or Y1C_RS0117150 or Y1C_RS0108870 or Y1C_RS0108860) and (Y1C_RS0108170 or Y1C_RS0122920) | -
14-methyl-3-oxo-pentadecanoyl-ACPNADP+ oxidoreductase | 14-methyl-3-oxo-pentadecanoyl-ACP + proton + Nicotinamide adenine dinucleotide phosphate - reduced <=> 14-methyl-3-hydroxy-pentadecanoyl-ACP + Nicotinamide adenine dinucleotide phosphate | cytoplasm | 1.1.1.100 | Y1C_RS0112305 or Y1C_RS0122505 or Y1C_RS0104980 or Y1C_RS0116325 or Y1C_RS0124000 or Y1C_RS0117520 or Y1C_RS0119120 or Y1C_RS0123625 or Y1C_RS0108850 or Y1C_RS0119925 or Y1C_RS0101070 or Y1C_RS0103115 | -
12-methyl-trans-tridec-2-enoyl-ACPNAD+ oxidoreductase (A-specific) | 12-methyl-trans-tridec-2-enoyl-ACP + proton + Nicotinamide adenine dinucleotide - reduced => 12-methyl-tridecanoyl-ACP + Nicotinamide adenine dinucleotide | cytoplasm | 1.3.1.9 | Y1C_RS0104985 | -
enoyl-[acyl-carrier-protein] reductase (NADH) (n-C14:0) | proton + Nicotinamide adenine dinucleotide - reduced + trans-Tetradec-2-enoyl-[acyl-carrier protein] => Myristoyl-ACP (n-C14:0ACP) + Nicotinamide adenine dinucleotide | cytoplasm | 1.3.1.9 | Y1C_RS0104985 | -
3-oxoacyl-[acyl-carrier-protein] synthase (n-C16:0) | proton + Malonyl-[acyl-carrier protein] + Myristoyl-ACP (n-C14:0ACP) => 3-Oxohexadecanoyl-[acyl-carrier protein] + acyl carrier protein + Carbon dioxide | cytoplasm | 2.3.1.41 | (Y1C_RS0108870 or Y1C_RS0108860 or Y1C_RS0117150 or Y1C_RS0109650) and (Y1C_RS0108170 or Y1C_RS0122920) | -
3-oxoacyl-[acyl-carrier-protein] reductase (n-C16:0) | 3-Oxohexadecanoyl-[acyl-carrier protein] + proton + Nicotinamide adenine dinucleotide phosphate - reduced <=> R-3-hydroxypalmitoyl-[acyl-carrier protein] + Nicotinamide adenine dinucleotide phosphate | cytoplasm | 1.1.1.100 | Y1C_RS0119925 or Y1C_RS0101070 or Y1C_RS0108850 or Y1C_RS0103115 or Y1C_RS0112305 or Y1C_RS0122505 or Y1C_RS0104980 or Y1C_RS0116325 or Y1C_RS0124000 or Y1C_RS0117520 or Y1C_RS0119120 or Y1C_RS0123625 | -
enoyl-[acyl-carrier-protein] reductase (NADPH) (n-C14:0) | proton + Nicotinamide adenine dinucleotide phosphate - reduced + trans-Tetradec-2-enoyl-[acyl-carrier protein] => Myristoyl-ACP (n-C14:0ACP) + Nicotinamide adenine dinucleotide phosphate | cytoplasm | 1.3.1.10 | Y1C_RS0112770 | -
14mtpentdec2eACP[c][e]:nad[c]P+ oxidoreductase (A-specific) | 14-methyl-trans-pentadec-2-enoyl-ACP + proton + Nicotinamide adenine dinucleotide phosphate - reduced => 14-methyl-pentadecanoyl-ACP + Nicotinamide adenine dinucleotide phosphate | cytoplasm | 1.3.1.10 | Y1C_RS0112770 | -
14-methyl-trans-pentadec-2-enoyl-ACPNAD+ oxidoreductase (A-specific) | 14-methyl-trans-pentadec-2-enoyl-ACP + proton + Nicotinamide adenine dinucleotide - reduced => 14-methyl-pentadecanoyl-ACP + Nicotinamide adenine dinucleotide | cytoplasm | 1.3.1.9 | Y1C_RS0104985 | -
enoyl-[acyl-carrier-protein] reductase (NADH) (n-C16:0) | proton + Nicotinamide adenine dinucleotide - reduced + trans-Hexadec-2-enoyl-[acyl-carrier protein] => Nicotinamide adenine dinucleotide + Palmitoyl-ACP (n-C16:0ACP) | cytoplasm | 1.3.1.9 | Y1C_RS0104985 | -
3-oxoacyl-[acyl-carrier-protein] synthase (n-C18:0) | proton + Malonyl-[acyl-carrier protein] + Palmitoyl-ACP (n-C16:0ACP) => 3-Oxooctadecanoyl-[acyl-carrier protein] + acyl carrier protein + Carbon dioxide | cytoplasm | 2.3.1.41 | (Y1C_RS0108170 or Y1C_RS0122920) and (Y1C_RS0108870 or Y1C_RS0108860 or Y1C_RS0109650 or Y1C_RS0117150) | -
3-oxoacyl-[acyl-carrier-protein] reductase (n-C18:0) | 3-Oxooctadecanoyl-[acyl-carrier protein] + proton + Nicotinamide adenine dinucleotide phosphate - reduced <=> (R)-3-Hydroxyoctadecanoyl-[acyl-carrier protein] + Nicotinamide adenine dinucleotide phosphate | cytoplasm | 1.1.1.100 | Y1C_RS0103115 or Y1C_RS0101070 or Y1C_RS0119925 or Y1C_RS0108850 or Y1C_RS0123625 or Y1C_RS0119120 or Y1C_RS0124000 or Y1C_RS0117520 or Y1C_RS0116325 or Y1C_RS0104980 or Y1C_RS0122505 or Y1C_RS0112305 | -

Subsystem: Fatty acid synthesis